Glycogen metabolism in Saccharomyces cerevisiae
Subsystem of S. cerevisiae genome-scale model (bheavner/yeast_models), a genome-scale metabolic model of Saccharomyces cerevisiae. It holds 4 reactions and 4 genes.

1. Glycogen [starch] synthase isoform 1, EC 2.4.1.11
   UDP-glucose -> glycogen + UDP  (cytoplasm)
   Genes: GSY1

2. 1,4-alpha-glucan-branching enzyme, EC 2.4.1.18
   glycogen + phosphate -> D-glucose 1-phosphate  (cytoplasm)
   Genes: GLC3

3. Glycogen phosphorylase, EC 2.4.1.1
   glycogen + phosphate -> D-glucose 1-phosphate  (cytoplasm)
   Genes: GPH1

4. Glycogen [starch] synthase isoform 2, EC 2.4.1.11
   UDP-glucose -> glycogen + UDP  (cytoplasm)
   Genes: GSY2